Aflatoxin biosynthesis in an organism or community that the file does not name
Subsystem of ATLASmodel_new (apachecolab/GEM-Generation-Pipeline), a genome-scale metabolic model of an organism or community that the file does not name. It holds 13 reactions.
The model file names no subsystems; reactions are grouped by the subsystem or pathway that their identifiers have in BiGG, VMH, KEGG or MetaCyc, so a group may be only a fragment of its pathway.

1. R973
   NADPH + H+ + Norsolorinic acid <-> NADP+|NADP|Nicotinamideadenine dinucleotide phosphate|beta-Nicotinamideadenine dinucleotide phosphate|TPN|Triphosphopyridinenucleotide| + (1'S)-Averantin

2. R13956
   NADPH + Oxygen + H+ + (1'S)-Averantin <-> H2O + NADP+|NADP|Nicotinamideadenine dinucleotide phosphate|beta-Nicotinamideadenine dinucleotide phosphate|TPN|Triphosphopyridinenucleotide| + (1'S,5'S)-5'-Hydroxyaverantin

3. R187
   NADH|DPNH|Reducednicotinamide adenine dinucleotide| + H+ + 5'-Oxoaverantin <-> NAD+|NAD|Nicotinamideadenine dinucleotide|DPN|Diphosphopyridinenucleotide|Nadide| + (1'S,5'S)-5'-Hydroxyaverantin

4. R137417
   NAD+|NAD|Nicotinamideadenine dinucleotide|DPN|Diphosphopyridinenucleotide|Nadide| + (1'S,5'R)-5'-Hydroxyaverantin <-> NADH|DPNH|Reducednicotinamide adenine dinucleotide| + H+ + 5'-Oxoaverantin

5. R17612
   NADPH + Oxygen + H+ + 1'-Hydroxyversicolorone <-> H2O + NADP+|NADP|Nicotinamideadenine dinucleotide phosphate|beta-Nicotinamideadenine dinucleotide phosphate|TPN|Triphosphopyridinenucleotide| + Versiconal hemiacetal acetate

6. R126713
   H2O + Versiconal hemiacetal acetate <-> Acetate + Versiconal

7. R126714
   H2O + Versiconol acetate <-> Acetate + Versiconol

8. R17613
   NADPH + Oxygen + H+ + Versicolorone <-> H2O + NADP+|NADP|Nicotinamideadenine dinucleotide phosphate|beta-Nicotinamideadenine dinucleotide phosphate|TPN|Triphosphopyridinenucleotide| + Versiconol acetate

9. R137581
   NADPH + Oxygen + H+ + (1'S)-Averantin <-> H2O + NADP+|NADP|Nicotinamideadenine dinucleotide phosphate|beta-Nicotinamideadenine dinucleotide phosphate|TPN|Triphosphopyridinenucleotide| + (1'S,5'R)-5'-Hydroxyaverantin

10. R25216
   S-Adenosyl-L-homocysteine|S-Adenosylhomocysteine| + Dihydro-O-methylsterigmatocystin <-> S-Adenosyl-L-methionine|S-Adenosylmethionine|AdoMet|SAM| + Dihydrosterigmatocystin

11. R25215
   S-Adenosyl-L-homocysteine|S-Adenosylhomocysteine| + Dihydrosterigmatocystin <-> S-Adenosyl-L-methionine|S-Adenosylmethionine|AdoMet|SAM| + Dihydrodemethylsterigmatocystin

12. R25316
   S-Adenosyl-L-homocysteine|S-Adenosylhomocysteine| + O-Methylsterigmatocystin <-> S-Adenosyl-L-methionine|S-Adenosylmethionine|AdoMet|SAM| + Sterigmatocystin

13. R25715
   S-Adenosyl-L-homocysteine|S-Adenosylhomocysteine| + Sterigmatocystin <-> S-Adenosyl-L-methionine|S-Adenosylmethionine|AdoMet|SAM| + 6-Demethylsterigmatocystin